1121114.32.PATRIC.KEGGprot.bhi (csbl/cdifficile_diet_interactions): Sphingolipid metabolism
Organism: an organism or community that the file does not name
6 reactions and 25 genes.
The model file names no subsystems; reactions are grouped by the subsystem or pathway that their identifiers have in BiGG, VMH, KEGG or MetaCyc, so a group may be only a fragment of its pathway.
The model names genes by KEGG entries, such as bpro:PMF13cell1_05166. These are probably homologs, not this organism's own genes.

1. R06099 (rxn15402_c), EC 3.2.1.23
   LacCer + H2O ⇌ alpha-D-Galactose + Glucocerebroside  (cytosol)
   Genes: bpro:PMF13cell1_05166 or hor:Hore_20490 or rus:RBI_I01317 or bpro:PMF13cell1_00861 or csh:Closa_1720 or pbk:Back11_57910 or bpro:PMF13cell1_01278 or mbas:ALGA_2074 or alus:STSP2_02529 or lrs:PX52LOC_03356 or tsc:TSC_c19250 or grc:GI584_08315

2. D-galactosyl-N-acylsphingosine galactohydrolase (rxn15414_c), EC 3.2.1.46
   H2O + Cerebroside ⇌ Ceramide + alpha-D-Galactose  (cytosol)
   Genes: sze:AW14_13450

3. D-Glucosyl-N-acylsphingosine glucohydrolase (rxn15218_c), EC 3.2.1.45
   H2O + Glucocerebroside ⇌ Ceramide + ALPHA-D-GLUCOSE  (cytosol)
   Genes: blau:DQQ01_13570

4. Digalactosylceramide galactohydrolase (rxn33707_c), EC 3.2.1.22
   Digalactosylceramide + H2O ⇌ Cerebroside + beta D-Galactose  (cytosol)
   Genes: bpro:PMF13cell1_02068 or bpro:PMF13cell1_00611 or dth:DICTH_1885 or bpro:PMF13cell1_00623 or bpro:PMF13cell1_01634 or byl:A4V09_19485 or bpro:PMF13cell1_00855 or bpro:PMF13cell1_01300

5. Sulfatide sulfohydrolase (rxn06798_c), EC 3.1.6.1, 3.1.6.8
   Sulfatide + H2O ⇌ Sulfate + H+ + Cerebroside  (cytosol)
   Genes: brx:BH708_16510 or vir:X953_15095

6. Acylneuraminyl hydrolase (rxn15443_c), EC 3.2.1.18
   Cerebroside + 5-acetamido-3,5-dideoxy-D-glycero-beta-D-galacto-non-2-ulopyranosonate ⇌ GM4 + H2O  (cytosol)
   Genes: roo:G5S37_06950